Tryptophan Metabolism (PW685104)

Organism: Selenomonas ruminantium AC2024
Category: Metabolic
Propagated by homology from PW000815

Summary:
The biosynthesis of L-tryptophan begins with L-glutamine interacting with a chorismate through a anthranilate synthase which results in a L-glutamic acid, a pyruvic acid, a hydrogen ion and a 2-aminobenzoic acid. The aminobenzoic acid interacts with a phosphoribosyl pyrophosphate through an anthranilate synthase component II resulting in a pyrophosphate and a N-(5-phosphoribosyl)-anthranilate. The latter compound is then metabolized by an indole-3-glycerol phosphate synthase / phosphoribosylanthranilate isomerase resulting in a 1-(o-carboxyphenylamino)-1-deoxyribulose 5'-phosphate. This compound then interacts with a hydrogen ion through a indole-3-glycerol phosphate synthase / phosphoribosylanthranilate isomerase resulting in the release of carbon dioxide, a water molecule and a (1S,2R)-1-C-(indol-3-yl)glycerol 3-phosphate. The latter compound then interacts with a D-glyceraldehyde 3-phosphate and an Indole. The indole interacts with an L-serine through a tryptophan synthase, β subunit dimer resulting in a water molecule and an L-tryptophan. The metabolism of L-tryptophan starts with L-tryptophan being dehydrogenated by a tryptophanase / L-cysteine desulfhydrase resulting in the release of a hydrogen ion, an Indole and a 2-aminoacrylic acid. The latter compound is isomerized into a 2-iminopropanoate. This compound then interacts with a water molecule and a hydrogen ion spontaneously resulting in the release of an Ammonium and a pyruvic acid. The pyruvic acid then interacts with a coenzyme A through a NAD driven pyruvate dehydrogenase complex resulting in the release of a NADH, a carbon dioxide and an Acetyl-CoA